One subsystem of Path2Models BMID000000142217, a genome-scale metabolic model of Bifidobacterium animalis subsp. animalis (strain ATCC 25527 / DSM 20104 / JCM 1190 / R101-8): 24 reactions and 11 genes.
The model assigns no subsystems; reactions are grouped by the KEGG pathway of their KEGG reaction, so a group may be only a fragment of its pathway. Arrows are two-way because the pipeline did not curate directions.

reaction | equation | compartment | EC | gene rule | PMID
R03898 | H2O + citraconate(2-) <=> D-erythro-3-methylmalate(2-) | intracellular | 4.2.1.35 | BANAN_01255 or BANAN_01260 | -
(2R,3S)-3-methylmalate:NAD+ oxidoreductase | NADH(2-) + CO(2) + 2-oxobutanoate <=> D-erythro-3-methylmalate(2-) + NAD(+) | intracellular | 1.1.1.85, 1.1.1.n5 | BANAN_06645 | -
3-Isopropylmalate:NAD+ oxidoreductase | H(+) + NADH(2-) + (2S)-2-isopropyl-3-oxosuccinate(2-) <=> NAD(+) + (2R,3S)-3-isopropylmalate(2-) | intracellular | 1.1.1.85 | BANAN_06645 | -
3-Isopropylmalate hydro-lyase | (2R,3S)-3-isopropylmalate(2-) <=> 2-isopropylmaleate(2-) + H2O | intracellular | 4.2.1.33 | BANAN_01255 or BANAN_01260 | -
2-Isopropylmalate hydro-lyase | (2S)-2-isopropylmalate(2-) <=> 2-isopropylmaleate(2-) + H2O | intracellular | 4.2.1.33 | BANAN_01255 or BANAN_01260 | -
L-leucine:NAD+ oxidoreductase (deaminating) | H(+) + NADH(2-) + NH4(+) + 4-methyl-2-oxopentanoate <=> L-leucine zwitterion + H2O + NAD(+) | intracellular | 1.4.1.9 | BANAN_04480 | -
L-Leucine:2-oxoglutarate aminotransferase | 4-methyl-2-oxopentanoate + L-glutamate <=> L-leucine zwitterion + 2-oxoglutarate | intracellular | 2.6.1.42, 2.6.1.6, 2.6.1.67 | BANAN_04480 | -
L-Valine:2-oxoglutarate aminotransferase | 3-methyl-2-oxobutanoate + L-glutamate <=> L-valine zwitterion + 2-oxoglutarate | intracellular | 2.6.1.42, 2.6.1.6 | BANAN_04480 or BANAN_04190 | -
L-Isoleucine:2-oxoglutarate aminotransferase | 2-oxoglutarate + L-isoleucine zwitterion <=> (S)-3-methyl-2-oxovalerate + L-glutamate | intracellular | 2.6.1.42, 2.6.1.67 | BANAN_04480 | -
(R)-2,3-Dihydroxy-3-methylpentanoate hydro-lyase | H2O + (S)-3-methyl-2-oxovalerate <=> (2R,3R)-2,3-dihydroxy-3-methylpentanoate | intracellular | 4.2.1.9 | BANAN_03140 | -
(R)-2,3-Dihydroxy-3-methylpentanoate:NADP+ oxidoreductase (isomerizing) | H(+) + (R)-3-hydroxy-3-methyl-2-oxopentanoate + NADPH <=> (2R,3R)-2,3-dihydroxy-3-methylpentanoate + NADP(+) | intracellular | 1.1.1.86 | BANAN_00740 | -
(R)-2,3-Dihydroxy-3-methylbutanoate:NADP+ oxidoreductase (isomerizing) | H(+) + 3-hydroxy-3-methyl-2-oxobutanoate + NADPH <=> NADP(+) + 2,3-dihydroxy-3-methylbutanoate | intracellular | 1.1.1.86 | BANAN_00740 | -
2,3-Dihydroxy-3-methylbutanoate hydro-lyase | 2,3-dihydroxy-3-methylbutanoate <=> H2O + 3-methyl-2-oxobutanoate | intracellular | 4.2.1.9 | BANAN_03140 | -
acetyl-CoA:3-methyl-2-oxobutanoate C-acetyltransferase (thioester-hydrolysing, carboxymethyl-forming) | H2O + acetyl-CoA(4-) + 3-methyl-2-oxobutanoate <=> H(+) + CoA + (2S)-2-isopropylmalate(2-) | intracellular | 2.3.3.13, 4.1.3.12 | BANAN_01135 | -
L-Valine:pyruvate aminotransferase | 3-methyl-2-oxobutanoate + L-alanine zwitterion <=> L-valine zwitterion + pyruvate | intracellular | 2.6.1.66 | BANAN_04190 or BANAN_04480 | -
pyruvate:2-oxobutanoate acetaldehydetransferase (decarboxylating) | H(+) + 2-oxobutanoate + pyruvate <=> (S)-2-hydroxy-2-ethyl-3-oxobutanoate + CO(2) | intracellular | 2.2.1.6, 4.1.3.18 | BANAN_01445 or BANAN_01450 | -
(S)-2-Aceto-2-hydroxybutanoate:NADP+ oxidoreductase (isomerizing) | (S)-2-hydroxy-2-ethyl-3-oxobutanoate <=> (R)-3-hydroxy-3-methyl-2-oxopentanoate | intracellular | 1.1.1.86, 5.4.99.3 | BANAN_00740 | -
pyruvate:pyruvate acetaldehydetransferase (decarboxylating) | H(+) + 2 pyruvate <=> CO(2) + 2-acetyllactate | intracellular | 2.2.1.6, 4.1.3.18 | BANAN_01445 or BANAN_01450 | -
2-Acetolactate methylmutase | 3-hydroxy-3-methyl-2-oxobutanoate <=> 2-acetyllactate | intracellular | 1.1.1.86, 5.4.99.3 | BANAN_00740 | -
R01652 | H(+) + (2S)-2-isopropyl-3-oxosuccinate(2-) <=> CO(2) + 4-methyl-2-oxopentanoate | intracellular | 1.1.1.85 | BANAN_06645 | -
L-Valine:NAD+ oxidoreductase(deaminating) | H(+) + NADH(2-) + NH4(+) + 3-methyl-2-oxobutanoate <=> L-valine zwitterion + H2O + NAD(+) | intracellular | 1.4.1.23, 1.4.1.9 | BANAN_04190 or BANAN_04480 | -
L-Isoleucine:NAD+ oxidoreductase(deaminating) | H2O + L-isoleucine zwitterion + NAD(+) <=> H(+) + NADH(2-) + NH4(+) + (S)-3-methyl-2-oxovalerate | intracellular | 1.4.1.9 | BANAN_04480 | -
L-threonine ammonia-lyase (2-oxobutanoate-forming) | NH4(+) + 2-oxobutanoate <=> L-threonine zwitterion | intracellular | 4.3.1.19 | BANAN_07630 | -
(R)-2-Methylmalate hydro-lyase | H2O + citraconate(2-) <=> D-citramalate(2-) | intracellular | 4.2.1.35 | BANAN_01255 or BANAN_01260 | -

Genes: BANAN_07630, BANAN_04480, BANAN_04190, BANAN_01255, BANAN_01260, BANAN_06645, BANAN_00740, BANAN_01135, BANAN_03140, BANAN_01445, BANAN_01450

Subsystem: Valine, leucine and isoleucine biosynthesis